One subsystem of AGORA2 Staphylococcus aureus M1321, a genome-scale metabolic model of Staphylococcus aureus M1321, version 2.01: 183 reactions and 148 genes (part 2 of 2).

- ATP [cytosol] + Glycylproline [extracellular space] + H2O [cytosol] -> ADP [cytosol] + Glycylproline [cytosol] + H+ [cytosol] + phosphate [cytosol]. Glycyl-L-proline transport via ABC system, encoded by (U7S_RS12320 or U7S_RS12340) or (U7S_RS12350 or U7S_RS12310) or (U7S_RS12335 or U7S_RS12315) or U7S_RS06360 or (U7S_RS12330 or U7S_RS08735 or U7S_RS12325). MetaNetX MNXR27780.
- ATP [cytosol] + Glycyl-L-tyrosine [extracellular space] + H2O [cytosol] -> ADP [cytosol] + Glycyl-L-tyrosine [cytosol] + H+ [cytosol] + phosphate [cytosol]. Glycyl-L-tyrosine transport via ABC system, encoded by (U7S_RS12320 or U7S_RS12340) or (U7S_RS12310 or U7S_RS12350) or (U7S_RS12335 or U7S_RS12315) or U7S_RS06360 or (U7S_RS08735 or U7S_RS12325 or U7S_RS12330). MetaNetX MNXR29611.
- Glycine [extracellular space] + H+ [extracellular space] <-> Glycine [cytosol] + H+ [cytosol]. Glycine Reversible Transport via Proton Symport, encoded by 1158487.3.1739_7.peg or 1158487.3.2447_7.peg. MetaNetX MNXR100368.
- H2O [extracellular space] <-> H2O [cytosol]. H2O Transport via Diffusion, no gene assigned. MetaNetX MNXR98641.
- Hydrogen sulfide [extracellular space] <-> Hydrogen sulfide [cytosol]. h2s transport (diffusion), no gene assigned. MetaNetX MNXR31666.
- ATP [cytosol] + H2O [cytosol] + Protoheme [extracellular space] -> ADP [cytosol] + H+ [cytosol] + Protoheme [cytosol] + phosphate [cytosol]. Heme transport via ABC system (EC 3.6.3.41), encoded by (U7S_RS04960 or U7S_RS12555 or U7S_RS08130) and U7S_RS04950 and U7S_RS04955. MetaNetX MNXR76153.
- ATP [cytosol] + H2O [cytosol] + Hg2+ [cytosol] -> ADP [cytosol] + H+ [cytosol] + Hg2+ [extracellular space] + phosphate [cytosol]. Mercury (Hg+2) ABC transporter, encoded by U7S_RS06800. MetaNetX MNXR2956.
- L-histidine [cytosol] <-> L-histidine [extracellular space]. Transport of L-Histidine by Y+ Transporter, encoded by 1158487.3.2326_16.peg.
- 4-Amino-5-hydroxymethyl-2-methylpyrimidine [extracellular space] + ATP [cytosol] + H2O [cytosol] -> 4-Amino-5-hydroxymethyl-2-methylpyrimidine [cytosol] + ADP [cytosol] + H+ [cytosol] + phosphate [cytosol]. Hydroxymethylpyrimidine transport via ABC, encoded by 1158487.3.988_29.peg.
- H+ [extracellular space] + L-isoleucine [extracellular space] <-> H+ [cytosol] + L-isoleucine [cytosol]. L-isoleucine reversible transport via proton symport, encoded by U7S_RS08480 or U7S_RS14680 or U7S_RS09070. MetaNetX MNXR3095.
- L-isoleucine [extracellular space] + Sodium [extracellular space] -> L-isoleucine [cytosol] + Sodium [cytosol]. Transport of L-Isoleucine  via Sodium Symport, encoded by 1158487.3.254_27.peg. MetaNetX MNXR100823.
- H+ [extracellular space] + Inosine [extracellular space] <-> H+ [cytosol] + Inosine [cytosol]. Inosine Transport in via Proton Symport, Reversible, encoded by U7S_RS10050. MetaNetX MNXR100850.
- Lactose [extracellular space] + Phosphoenolpyruvate [cytosol] -> Lactose 6-phosphate [cytosol] + Pyruvate [cytosol]. Lactose transport via PEP:Pyr PTS (EC 2.8.3.1), encoded by U7S_RS05025 or U7S_RS05030 or U7S_RS05025. MetaNetX MNXR3198.
- H+ [extracellular space] + L-leucine [extracellular space] <-> H+ [cytosol] + L-leucine [cytosol]. L-leucine reversible transport via proton symport, encoded by U7S_RS09070 or U7S_RS14680 or U7S_RS08480. MetaNetX MNXR3223.
- L-leucine [extracellular space] + Sodium [extracellular space] -> L-leucine [cytosol] + Sodium [cytosol]. Transport of L-Leucine via Sodium Symport, encoded by 1158487.3.254_27.peg. MetaNetX MNXR101056.
- H+ [extracellular space] + L-lysine [cytosol] -> H+ [cytosol] + L-lysine [extracellular space]. L-lysine transport out via proton antiport (cytoplasm to extracellular), encoded by U7S_RS11430.
- H+ [extracellular space] + L-lactate [extracellular space] <-> H+ [cytosol] + L-lactate [cytosol]. L-Lactate Reversible Transport via Proton Symport, encoded by U7S_RS05870 or U7S_RS08100. MetaNetX MNXR101277.
- L-malate [extracellular space] + Sodium [extracellular space] <-> L-malate [cytosol] + Sodium [cytosol]. na1[c]/malate symporter, encoded by U7S_RS07480. MetaNetX MNXR27594.
- H+ [extracellular space] + L-malate [extracellular space] <-> H+ [cytosol] + L-malate [cytosol]. L-malate reversible transport via proton symport, encoded by U7S_RS07480. MetaNetX MNXR3409.
- ATP [cytosol] + H2O [cytosol] + Maltohexaose [extracellular space] -> ADP [cytosol] + H+ [cytosol] + Maltohexaose [cytosol] + phosphate [cytosol]. maltohexaose transport via ABC system, encoded by U7S_RS08625 or U7S_RS08630 or U7S_RS08615 or U7S_RS08620. MetaNetX MNXR55687.
- ATP [cytosol] + H2O [cytosol] + maltotriose [extracellular space] -> ADP [cytosol] + H+ [cytosol] + maltotriose [cytosol] + phosphate [cytosol]. Maltotriose transport via ABC system (EC 3.6.3), encoded by U7S_RS08630 and U7S_RS08625 and U7S_RS08620 and U7S_RS08615. MetaNetX MNXR55689.
- ATP [cytosol] + H2O [cytosol] + Maltose [extracellular space] -> ADP [cytosol] + H+ [cytosol] + Maltose [cytosol] + phosphate [cytosol]. maltose transport via ABC system (EC 3.6.3.19), encoded by U7S_RS08615 or U7S_RS08615 or (U7S_RS08630 and U7S_RS08625 and U7S_RS08620). MetaNetX MNXR3403.
- Maltose [extracellular space] + Phosphoenolpyruvate [cytosol] -> Maltose 6-phosphate [cytosol] + Pyruvate [cytosol]. maltose transport via PEP:Pyr PTS, encoded by U7S_RS08760 and unknown gene and U7S_RS12780 and U7S_RS08760. MetaNetX MNXR3404.
- D-Mannose 6-phosphate [extracellular space] + 2 phosphate [cytosol] -> D-Mannose 6-phosphate [cytosol] + 2 phosphate [extracellular space]. Mannose-6-phosphate transport via phosphate antiport, encoded by U7S_RS08655. MetaNetX MNXR3419.
- ATP [cytosol] + H2O [cytosol] + D-Mannose [extracellular space] -> ADP [cytosol] + H+ [cytosol] + D-Mannose [cytosol] + phosphate [cytosol]. mannose transport via ABC transporter, no gene assigned.
- D-Mannose [extracellular space] + Phosphoenolpyruvate [cytosol] -> D-Mannose 6-phosphate [cytosol] + Pyruvate [cytosol]. D-mannose transport via PEP:Pyr PTS, encoded by U7S_RS07220 and U7S_RS07220 and U7S_RS12780 and U7S_RS07220 and unknown gene. MetaNetX MNXR3429.
- ATP [cytosol] + H2O [cytosol] + L-methionyl-L-alanine [extracellular space] -> ADP [cytosol] + H+ [cytosol] + L-methionyl-L-alanine [cytosol] + phosphate [cytosol]. L-methionyl-L-alanine transport via ABC system, encoded by (U7S_RS12340 or U7S_RS12320) or (U7S_RS12310 or U7S_RS12350) or (U7S_RS12335 or U7S_RS12315) or U7S_RS06360 or (U7S_RS12325 or U7S_RS08735 or U7S_RS12330). MetaNetX MNXR79907.
- ATP [cytosol] + H2O [cytosol] + D-Methionine [extracellular space] -> ADP [cytosol] + H+ [cytosol] + D-Methionine [cytosol] + phosphate [cytosol]. D-methionine transport via ABC system, encoded by (U7S_RS11495 or U7S_RS09695) and (U7S_RS09700 or U7S_RS11500) and unknown gene. MetaNetX MNXR3489.
- ATP [cytosol] + H2O [cytosol] + L-Methionine Sulfoxide [extracellular space] -> ADP [cytosol] + H+ [cytosol] + L-Methionine Sulfoxide [cytosol] + phosphate [cytosol]. L-methionine S-oxide transport via ABC system, encoded by unknown gene and (U7S_RS09700 or U7S_RS11500) and (U7S_RS09695 or U7S_RS11495). MetaNetX MNXR3496.
- ATP [cytosol] + H2O [cytosol] + L-methionine-R-sulfoxide [extracellular space] -> ADP [cytosol] + H+ [cytosol] + L-methionine-R-sulfoxide [cytosol] + phosphate [cytosol]. L-methionine R-oxide transport via ABC system, encoded by (U7S_RS11495 or U7S_RS09695) and (U7S_RS09700 or U7S_RS11500) and unknown gene. MetaNetX MNXR27805.
- ATP [cytosol] + H2O [cytosol] + L-methionine [extracellular space] -> ADP [cytosol] + H+ [cytosol] + L-methionine [cytosol] + phosphate [cytosol]. L-methionine transport via ABC system, encoded by 1158487.3.2688_28.peg or 1158487.3.2690_26.peg or 1158487.3.385_23.peg or 1158487.3.386_23.peg or 1158487.3.737_23.peg. MetaNetX MNXR3503.
- H+ [extracellular space] + L-methionine [extracellular space] <-> H+ [cytosol] + L-methionine [cytosol]. L-methionine reversible transport via proton symport, encoded by 1158487.3.2336.peg.
- Menaquinone 8 [cytosol] <-> Menaquinone 8 [extracellular space]. Menaquinone Secretion/ Uptake (Menaquinone 8), no gene assigned.
- D-Mannitol [extracellular space] + Phosphoenolpyruvate [cytosol] -> D-Mannitol 1-phosphate [cytosol] + Pyruvate [cytosol]. mannitol transport via PEP:Pyr PTS, encoded by U7S_RS04820 and unknown gene and U7S_RS12780 and U7S_RS04830 and U7S_RS04820. MetaNetX MNXR38088.
- ATP [cytosol] + H2O [cytosol] + Mn2+ [extracellular space] -> ADP [cytosol] + H+ [cytosol] + Mn2+ [cytosol] + phosphate [cytosol]. manganese transport via ABC system (EC 3.6.3.35), encoded by unknown gene and U7S_RS10595 and U7S_RS10590 and U7S_RS10600. MetaNetX MNXR19986.
- H+ [extracellular space] + Mn2+ [extracellular space] -> H+ [cytosol] + Mn2+ [cytosol]. manganese transport in via proton symport, encoded by U7S_RS12885. MetaNetX MNXR69476.
- Menaquinone 7 [cytosol] -> Menaquinone 7 [extracellular space]. Menaquinone 7 secretion, no gene assigned.
- H+ [cytosol] + Nicotinate [cytosol] <-> H+ [extracellular space] + Nicotinate [extracellular space]. Nicotinic acid transport by proton symport reversible, no gene assigned.
- H+ [extracellular space] + Sodium [cytosol] -> H+ [cytosol] + Sodium [extracellular space]. sodium transport out via proton antiport, encoded by (U7S_RS10580 or U7S_RS12420 or U7S_RS06225) or (U7S_RS05540 and (U7S_RS12420 or U7S_RS06225 or U7S_RS10580)).
- H+ [cytosol] + Nicotinamide [cytosol] <-> H+ [extracellular space] + Nicotinamide [extracellular space]. Nicotinamide transport by proton symport reversible, no gene assigned. MetaNetX MNXR29121.
- Ammonium [extracellular space] <-> Ammonium [cytosol]. Transport of Ammonium ion (EC 3.2.1.18), no gene assigned. MetaNetX MNXR82602.
- ATP [cytosol] + H2O [cytosol] + nickel [extracellular space] -> ADP [cytosol] + H+ [cytosol] + nickel [cytosol] + phosphate [cytosol]. nickel transport via ABC system (EC 3.6.3.24), encoded by U7S_RS07495. MetaNetX MNXR19978.
- H+ [extracellular space] + Nitrate [extracellular space] -> H+ [cytosol] + Nitrate [cytosol]. nitrate transport in via proton symport, encoded by U7S_RS05970. MetaNetX MNXR3846.
- Nitrite [cytosol] + Nitrate [extracellular space] -> Nitrite [extracellular space] + Nitrate [cytosol]. nitrate transport in via nitrite antiport, encoded by 1158487.3.2398_15.peg.
- O2 [extracellular space] -> O2 [cytosol]. O2 transport in via diffusion, no gene assigned.
- ATP [cytosol] + H2O [cytosol] + Lead [cytosol] -> ADP [cytosol] + H+ [cytosol] + Lead [extracellular space] + phosphate [cytosol]. Lead (Pb+2) ABC transporter, encoded by U7S_RS06800. MetaNetX MNXR94339.
- Pimelate [extracellular space] <-> Pimelate [cytosol]. pimelate transport via diffusion, reversible, no gene assigned.
- ATP [cytosol] + H2O [cytosol] + phosphate [extracellular space] -> ADP [cytosol] + H+ [cytosol] + 2 phosphate [cytosol]. phosphate transport via ABC system (EC 3.6.3.27), encoded by U7S_RS14575 and U7S_RS14580 and U7S_RS14585 and U7S_RS14590. MetaNetX MNXR4293.
- H+ [extracellular space] + phosphate [extracellular space] -> H+ [cytosol] + phosphate [cytosol]. PIt6b irreversible, encoded by U7S_RS10750.
- 3 Sodium [extracellular space] + phosphate [extracellular space] -> 3 Sodium [cytosol] + phosphate [cytosol]. PIt7ir, encoded by U7S_RS08075.
- Sodium [extracellular space] + (R)-Pantothenate [extracellular space] -> Sodium [cytosol] + (R)-Pantothenate [cytosol]. Pantothenate sodium symporter, encoded by 1158487.3.1941_1.peg. MetaNetX MNXR103054.
- H+ [cytosol] + Diphosphate [cytosol] -> H+ [extracellular space] + Diphosphate [extracellular space]. Diphosphate export via proton symport, encoded by U7S_RS10750. MetaNetX MNXR29077.
- L-proline [extracellular space] <-> L-proline [cytosol]. Transport of Proline via Pat4, encoded by U7S_RS10310. MetaNetX MNXR4457.
- H+ [extracellular space] + L-proline [extracellular space] -> H+ [cytosol] + L-proline [cytosol]. L proline transport in via proton symport, encoded by U7S_RS10310.
- Sodium [extracellular space] + L-proline [extracellular space] -> Sodium [cytosol] + L-proline [cytosol]. Na+/Proline-L Symporter, encoded by U7S_RS17575. MetaNetX MNXR103197.
- ATP [cytosol] + H2O [cytosol] + Putrescine [extracellular space] -> ADP [cytosol] + H+ [cytosol] + phosphate [cytosol] + Putrescine [cytosol]. Putrescine-ABC transport (EC 3.6.3.31), encoded by unknown genes and U7S_RS12870 and U7S_RS12865 and unknown gene and U7S_RS12860 and U7S_RS12855. MetaNetX MNXR29076.
- H+ [extracellular space] + Riboflavin [extracellular space] <-> H+ [cytosol] + Riboflavin [cytosol]. riboflavin transport in via proton symport reversible, encoded by U7S_RS15040. MetaNetX MNXR4624.
- Phosphoenolpyruvate [cytosol] + Salicin [extracellular space] -> Pyruvate [cytosol] + Salicin 6-phosphate [cytosol]. salicin transport via PEP:Pyr PTS, encoded by unknown genes and U7S_RS12780 and unknown genes. MetaNetX MNXR55898.
- Phosphoenolpyruvate [cytosol] + D-glucitol [extracellular space] -> Pyruvate [cytosol] + D-Sorbitol 6-phosphate [cytosol]. D sorbitol transport via PEPPyr PTS, encoded by unknown genes and U7S_RS12780 and unknown gene. MetaNetX MNXR4785.
- H+ [extracellular space] + L-serine [extracellular space] <-> H+ [cytosol] + L-serine [cytosol]. L-serine reversible transport via proton symport, encoded by U7S_RS06220 or U7S_RS16410. MetaNetX MNXR104352.
- ATP [cytosol] + H2O [cytosol] + Siroheme [extracellular space] -> ADP [cytosol] + H+ [cytosol] + phosphate [cytosol] + Siroheme [cytosol]. Siroheme transport via ABC system, no gene assigned.
- H+ [extracellular space] + sulfate [extracellular space] <-> H+ [cytosol] + sulfate [cytosol]. sulfate transport in via proton symport, no gene assigned. MetaNetX MNXR4870.
- ATP [cytosol] + H2O [cytosol] + Spermidine [extracellular space] -> ADP [cytosol] + H+ [cytosol] + phosphate [cytosol] + Spermidine [cytosol]. spermidine transport via ABC system (EC 3.6.3.31), encoded by U7S_RS12865 and unknown gene and U7S_RS12860 and U7S_RS12855 and unknown genes and U7S_RS12870. MetaNetX MNXR29075.
- H+ [extracellular space] + Succinate [extracellular space] <-> H+ [cytosol] + Succinate [cytosol]. succinate transport via proton symport, no gene assigned. MetaNetX MNXR4949.
- Phosphoenolpyruvate [cytosol] + Sucrose [extracellular space] -> Pyruvate [cytosol] + Sucrose 6-phosphate [cytosol]. sucrose transport via PEP:Pyr PTS (EC 2.7.1.69), encoded by U7S_RS12780 and U7S_RS05925 and U7S_RS05925 and unknown gene. MetaNetX MNXR4963.
- H+ [extracellular space] + Thymidine [extracellular space] <-> H+ [cytosol] + Thymidine [cytosol]. Thymidine Transport in via Proton Symport Reversible, encoded by U7S_RS10050. MetaNetX MNXR5042.
- Sodium [extracellular space] + Thymidine [extracellular space] -> Sodium [cytosol] + Thymidine [cytosol]. Thymidine Transport in via Sodium Symport, encoded by U7S_RS09105. MetaNetX MNXR104819.
- ATP [cytosol] + H2O [cytosol] + Thiamin [extracellular space] -> ADP [cytosol] + H+ [cytosol] + phosphate [cytosol] + Thiamin [cytosol]. thiamine transport via ABC system, encoded by U7S_RS12740 and unknown gene and U7S_RS12745. MetaNetX MNXR5051.
- H+ [extracellular space] + Trimethylamine N-oxide [extracellular space] <-> H+ [cytosol] + Trimethylamine N-oxide [cytosol]. Trimethylamine N-oxide transport via proton symport, reversible, no gene assigned.
- H+ [extracellular space] + trimethylamine [extracellular space] <-> H+ [cytosol] + trimethylamine [cytosol]. Trimethylamine transport via proton symport, reversible, no gene assigned.
- Phosphoenolpyruvate [cytosol] + Trehalose [extracellular space] -> Pyruvate [cytosol] + alpha,alpha-Trehalose 6-phosphate [cytosol]. trehalose transport via PEP:Pyr PTS (EC 2.7.1.69), encoded by U7S_RS12780 and U7S_RS09750 and unknown gene and U7S_RS09750. MetaNetX MNXR5126.
- H+ [extracellular space] + uracil [extracellular space] -> H+ [cytosol] + uracil [cytosol]. uracil transport in via proton symport, encoded by U7S_RS13640.
- Urea [extracellular space] <-> Urea [cytosol]. Urea Transport via Facilitate Diffusion, encoded by U7S_RS05475. MetaNetX MNXR105156.
- H+ [extracellular space] + Uridine [extracellular space] <-> H+ [cytosol] + Uridine [cytosol]. Uridine Transport in via Proton Symport Reversible, encoded by U7S_RS10050. MetaNetX MNXR5310.
- Sodium [extracellular space] + Uridine [extracellular space] -> Sodium [cytosol] + Uridine [cytosol]. Uridine Transport in via Sodium Symport, encoded by U7S_RS09105. MetaNetX MNXR105167.
- H+ [extracellular space] + L-valine [extracellular space] <-> H+ [cytosol] + L-valine [cytosol]. L-valine reversible transport via proton symport, encoded by U7S_RS09070 or U7S_RS14680 or U7S_RS08480. MetaNetX MNXR5323.
- Sodium [extracellular space] + L-valine [extracellular space] -> Sodium [cytosol] + L-valine [cytosol]. L-Valine Transport in via Sodium Symport, encoded by 1158487.3.254_27.peg. MetaNetX MNXR105189.
- H+ [extracellular space] + Xanthine [extracellular space] -> H+ [cytosol] + Xanthine [cytosol]. xanthine transport in via proton symport, encoded by 1158487.3.337.peg.
- ATP [cytosol] + H2O [cytosol] + Zinc [extracellular space] -> ADP [cytosol] + H+ [cytosol] + phosphate [cytosol] + Zinc [cytosol]. zinc transport via ABC system (EC 3.6.3.5), encoded by unknown gene and U7S_RS15710 and U7S_RS15715. MetaNetX MNXR5385.
- L-glutamate [extracellular space] + Sodium [extracellular space] -> L-glutamate [cytosol] + Sodium [cytosol]. Major Facilitator (Mfs) Tcdb:2.A.18.6.3, encoded by U7S_RS05760.
- formaldehyde [extracellular space] <-> formaldehyde [cytosol]. Free Diffusion, no gene assigned. MetaNetX MNXR99238.
- Chloride [extracellular space] <-> Chloride [cytosol]. Major Facilitator(MFS) TCDB:2.A.1.14.6, no gene assigned. MetaNetX MNXR1218.
- Adenosylcobalamin [extracellular space] + ATP [cytosol] + H2O [cytosol] -> Adenosylcobalamin [cytosol] + ADP [cytosol] + H+ [cytosol] + phosphate [cytosol]. Adenosylcobalamin transport via ABC system, encoded by 1158487.3.2188_55.peg or 1158487.3.536_55.peg. MetaNetX MNXR79875.
- Adenosylcobalamin [cytosol] -> Adenosylcobalamin [extracellular space]. Release of B12 by SIMPle Diffusion, no gene assigned.
- ATP [cytosol] + Cob(I)alamin [extracellular space] + H2O [cytosol] -> ADP [cytosol] + Cob(I)alamin [cytosol] + H+ [cytosol] + phosphate [cytosol]. Cob(1)alamin transport via ABC system (EC 3.6.3.33), no gene assigned. MetaNetX MNXR81871.
- Cob(I)alamin [cytosol] -> Cob(I)alamin [extracellular space]. Cobalamin secretion, no gene assigned.
- ATP [cytosol] + Cu2+ [extracellular space] + H2O [cytosol] -> ADP [cytosol] + Cu2+ [cytosol] + H+ [cytosol] + phosphate [cytosol]. Copper transport via ABC system (EC 3.6.3.4), encoded by U7S_RS06800. MetaNetX MNXR19990.
- ATP [cytosol] + Cu2+ [cytosol] + H2O [cytosol] -> ADP [cytosol] + Cu2+ [extracellular space] + H+ [cytosol] + phosphate [cytosol]. Copper export via ATPase (EC 3.6.3, 3.6.3.4), encoded by U7S_RS06800. MetaNetX MNXR19990.
- ATP [cytosol] + H2O [cytosol] + potassium [extracellular space] -> ADP [cytosol] + H+ [extracellular space] + potassium [cytosol] + phosphate [cytosol]. H+/K+ Gastric/Non-Gastric P-ATPase And ABC ATPase (EC 3.6.3.10, 3.6.3.12), encoded by (U7S_RS04330 or U7S_RS04450) or (U7S_RS04325 or U7S_RS04455) or U7S_RS04445. MetaNetX MNXR100657.
- potassium [extracellular space] <-> potassium [cytosol]. potassium transport via uniport reversible (facilitated diffusion), no gene assigned. MetaNetX MNXR3189.
- H+ [extracellular space] + potassium [cytosol] -> H+ [cytosol] + potassium [extracellular space]. potassium proton antiporter irreversible, encoded by U7S_RS12800.
- potassium [cytosol] + Ammonium [extracellular space] -> potassium [extracellular space] + Ammonium [cytosol]. ammonium transport out via K+ antiport, encoded by U7S_RS18130. MetaNetX MNXR83450.
- ATP [cytosol] + H2O [cytosol] + magnesium [extracellular space] -> ADP [cytosol] + H+ [cytosol] + magnesium [cytosol] + phosphate [cytosol]. magnesium transport via ABC system (EC 3.6.3.2), no gene assigned. MetaNetX MNXR3513.
- magnesium [cytosol] <-> magnesium [extracellular space]. magnesium transport in/out via permease (no H+), encoded by U7S_RS05920 or U7S_RS05770. MetaNetX MNXR3516.
- ATP [cytosol] + H2O [cytosol] + D-ribose [cytosol] -> ADP [cytosol] + H+ [cytosol] + phosphate [cytosol] + D-ribose [extracellular space]. D-ribose transport out via ABC system, encoded by U7S_RS08895 and unknown genes. MetaNetX MNXR69860.
- ATP [cytosol] + H2O [cytosol] + D-ribose [extracellular space] -> ADP [cytosol] + H+ [cytosol] + phosphate [cytosol] + D-ribose [cytosol]. D-ribose transport via ABC system (EC 3.6.3.17), encoded by (U7S_RS08895 and unknown genes or U7S_RS08900. MetaNetX MNXR69860.

Subsystem: Transport, extracellular